Glyoxylate and dicarboxylate metabolism in Modestobacter italicus
Subsystem of KBase model GCF_000306785.1, a genome-scale metabolic model of Modestobacter italicus. It holds 10 reactions and 21 genes.
The model file names no subsystems; reactions are grouped by the subsystem or pathway that their identifiers have in BiGG, VMH, KEGG or MetaCyc, so a group may be only a fragment of its pathway.

1. isocitrate glyoxylate-lyase (succinate-forming) (rxn00336_c0), EC 4.1.3.1
   Isocitrate <=> Succinate + Glyoxalate  (cytosol)
   Genes: MODMU_RS13750

2. aldehyde dehydrogenase (glyoxylate, NAD) (rxn05734_c0)
   H2O + NAD + Glyoxalate <=> NADH + 2 H+ + Oxalate  (cytosol)
   Genes: MODMU_RS22740 and MODMU_RS13715 and MODMU_RS22735 and MODMU_RS20120 and MODMU_RS14030

3. (R)-3-Hydroxybutanoyl-CoA:NADP+ oxidoreductase (rxn01453_c0), EC 1.1.1.36
   NADP + (R)-3-Hydroxybutanoyl-CoA <=> NADPH + H+ + Acetoacetyl-CoA  (cytosol)
   Genes: MODMU_RS11815

4. hydrogen-peroxide:hydrogen-peroxide oxidoreductase (rxn00006_c0), EC 1.11.1.21, 1.11.1.6
   2 H2O2 => 2 H2O + O2  (cytosol)
   Genes: MODMU_RS10000 and MODMU_RS12080 and MODMU_RS05345

5. 10-Formyltetrahydrofolate amidohydrolase (rxn00691_c0), EC 3.5.1.10
   H2O + 10-Formyltetrahydrofolate => Formate + H+ + Tetrahydrofolate  (cytosol)
   Genes: MODMU_RS13705 and MODMU_RS13850

6. Formate:NAD+ oxidoreductase (rxn00371_c0), EC 1.17.1.9, 1.2.1.2
   NAD + Formate => NADH + CO2  (cytosol)
   Genes: (MODMU_RS01990 and MODMU_RS01985) or MODMU_RS06345 or MODMU_RS01995 or MODMU_RS09035 or MODMU_RS23130

7. L-Glutamate:ferredoxin oxidoreductase (transaminating) (rxn12822_c0), EC 1.4.7.1
   2 L-Glutamate + 2 Oxidizedferredoxin <=> 2-Oxoglutarate + L-Glutamine + 2 H+ + 2 Reducedferredoxin  (cytosol)
   Genes: MODMU_RS05900

8. 2-Phosphoglycolate phosphohydrolase (rxn00980_c0), EC 3.1.3.18
   H2O + 2-Phosphoglycolate => Phosphate + Glycolate  (cytosol)
   Genes: MODMU_RS03145

9. Glycolate:oxygen 2-oxidoreductase (rxn00333_c0), EC 1.1.3.15
   O2 + Glycolate => H2O2 + Glyoxalate  (cytosol)
   Genes: MODMU_RS24530

10. glycolaldehyde:NAD+ oxidoreductase (rxn00979_c0), EC 1.2.1.21
   H2O + NAD + Glycolaldehyde => NADH + 2 H+ + Glycolate  (cytosol)